One subsystem of AGORA2 Enterococcus faecalis UAA905, a genome-scale metabolic model of Enterococcus faecalis UAA905, version 2.01: 15 reactions and 19 genes.

- 5-Deoxyadenosine + H2O => 5-deoxyribose + Adenine in the cytosol. 5-deoxyadenosine nuclosidase, no gene assigned.
- S-Adenosyl-L-methionine + H+ => S-Adenosylmethioninamine + CO2 in the cytosol. Adenosylmethionine Decarboxylase (EC 4.1.1.50), no gene assigned. Rhea 15984; KEGG R00178; MetaNetX MNXR95455.
- agmatinium(2+) + H2O => N-Carbamoylputrescine + Ammonium in the cytosol. Agmantine deiminase (EC 3.5.3.12), encoded by SCO_RS06015. MetaNetX MNXR81576.
- L-arginine + H2O => L-citrulline + Ammonium in the cytosol. Arginine deiminase (EC 3.5.3.6), encoded by SCO_RS04030. MetaNetX MNXR81722.
- ATP + CO2 + Ammonium <=> ADP + Carbamoyl phosphate + 2 H+ in the cytosol. Carbamate kinase (EC 2.7.2.2), encoded by SCO_RS04040 or SCO_RS06020 or SCO_RS05000 or SCO_RS14000. MetaNetX MNXR81878.
- 2-Oxoglutarate + erythro-4-hydroxy-L-glutamate(1-) => 4-hydroxy-2-oxoglutarate(2-) + L-glutamate in the cytosol. L-Erythro-4-Hydroxyglutamate:2-Oxoglutarate Aminotransferase (EC 2.6.1.1), encoded by SCO_RS13260 or SCO_RS06695 or SCO_RS04085. MetaNetX MNXR33771.
- 4-hydroxy-2-oxoglutarate(2-) <=> glyoxylate + Pyruvate in the cytosol. 2-dehydro-3-deoxy-phosphogluconate aldolase (EC 4.1.2.14), encoded by (SCO_RS16290 or SCO_RS05175) and (SCO_RS05175 or SCO_RS16290). MetaNetX MNXR1487.
- ATP + L-glutamate => ADP + L-Glutamate 5-phosphate in the cytosol. glutamate 5-kinase (EC 2.7.2.11), encoded by 1157374.3.100.peg. MetaNetX MNXR32778.
- L-Glutamate 5-phosphate + H+ + NADPH <=> L-Glutamate 5-semialdehyde + NADP+ + phosphate in the cytosol. Glutamate-5-semialdehyde dehydrogenase, reversible (EC 1.2.1.41), encoded by 1157374.3.99.peg. MetaNetX MNXR2454.
- N(2)-acetyl-L-ornithine + L-glutamate <=> N-acetyl-L-glutamate(2-) + Ornithine in the cytosol. ornithine transacetylase (EC 2.3.1.35), encoded by 1157374.3.2114_17.peg or 1157374.3.2601_17.peg. MetaNetX MNXR32051.
- Ornithine => Ammonium + L-proline in the cytosol. ornithine cyclodeaminase (EC 4.3.1.12), encoded by 1157374.3.170.peg. MetaNetX MNXR83536.
- NADP+ + L-proline <=> 1-Pyrroline-5-carboxylate + 2 H+ + NADPH in the cytosol. L-ProlineNADP+ 5-oxidoreductase (EC 1.5.1.2), encoded by SCO_RS13460 or SCO_RS07055. MetaNetX MNXR7299.
- NAD+ + L-proline => 1-Pyrroline-5-carboxylate + 2 H+ + NADH in the cytosol. L-ProlineNAD+ 5-Oxidoreductase (EC 1.5.1.2, 1.5.99.8), encoded by SCO_RS07055 or SCO_RS13460. Rhea 14108; KEGG R01248; MetaNetX MNXR102303.
- 2-Oxoglutarate + Ornithine => L-Glutamate 5-semialdehyde + L-glutamate in the cytosol. ornithine transaminase (EC 2.6.1.13), no gene assigned. MetaNetX MNXR32050.
- 5-Methylthioadenosine + H2O => 5-Methylthio-D-ribose + Adenine in the cytosol. methylthioadenosine nucleosidase (EC 3.2.2.16), encoded by SCO_RS14545 and SCO_RS14545. MetaNetX MNXR3638.

Subsystem: Arginine and proline metabolism